AGORA2 Lactobacillus reuteri 100 23: Flavonoid, isoflavonoid, and polyphenol metabolism
Organism: Lactobacillus reuteri 100 23
16 reactions and 16 genes.
Reactions are grouped by the subsystem they have in other AGORA2 strains.

1. S-Adenosyl-L-methionine:zymosterol C-methyltransferase
   S-Adenosyl-L-methionine + zymosterol <=> S-Adenosyl-L-homocysteine + Fecosterol + H+  (cytoplasm)
   Genes: WP_003666060.1 or LREU23DRAFT_RS08320

2. S-Adenosyl-L-methionine: Cycloartenol Methyltransferase
   S-Adenosyl-L-methionine + Cycloartenol <=> 24-Methylenecycloartanol + S-Adenosyl-L-homocysteine + H+  (cytoplasm)
   Genes: WP_003666060.1 or LREU23DRAFT_RS08320

3. S-Adenosyl-L-methionine:5,7,4-trihydroxyflavone 4-O-methyltransferase
   S-Adenosyl-L-methionine + Apigenin <=> Acacetin + S-Adenosyl-L-homocysteine + H+  (cytoplasm)
   Genes: WP_003665415.1 or LREU23DRAFT_RS06190

4. hydroxycinnamoyl-CoA:anthocyanidin 3,5-diglucoside 5-O-glucoside-6-O-hydroxycinnamoyltransferase
   Caffeoyl-CoA + Pelargonidin 3,5-di-beta-D-glucoside <=> CoA + H+ + Pelargonidin 3-glucoside 5-caffeoylglucoside  (cytoplasm)
   Genes: LREU23DRAFT_RS06760

5. hydroxycinnamoyl-CoA:anthocyanidin 3,5-diglucoside 5-O-glucoside-6-O-hydroxycinnamoyltransferase
   Caffeoyl-CoA + Delphinidin 3,5-diglucoside <=> CoA + Delphinidin 3-glucoside 5-caffoyl-glucoside + H+  (cytoplasm)
   Genes: LREU23DRAFT_RS06760

6. hydroxycinnamoyl-CoA:anthocyanidin 3,5-diglucoside 5-O-glucoside-6-O-hydroxycinnamoyltransferase
   4-coumaroyl-CoA(4-) + Pelargonidin 3,5-di-beta-D-glucoside <=> Pelargonidin 3-O-beta-D-glucoside 5-O-(6-coumaroyl-beta-D-glucoside) + CoA  (cytoplasm)
   Genes: LREU23DRAFT_RS06760

7. hydroxycinnamoyl-CoA:anthocyanidin 3,5-diglucoside 5-O-glucoside-6-O-hydroxycinnamoyltransferase
   4-coumaroyl-CoA(4-) + Delphinidin 3,5-diglucoside <=> Delphinidin 3-O-beta-D-glucoside 5-O-(6-coumaroyl-beta-D-glucoside) + CoA  (cytoplasm)
   Genes: LREU23DRAFT_RS06760

8. hydroxycinnamoyl-CoA:anthocyanidin 3,5-diglucoside 5-O-glucoside-6-O-hydroxycinnamoyltransferase
   Caffeoyl-CoA + Cyanin <=> Cyanidin 3-glucoside 5-caffeoylglucoside + CoA + H+  (cytoplasm)
   Genes: LREU23DRAFT_RS06760

9. hydroxycinnamoyl-CoA:anthocyanidin 3,5-diglucoside 5-O-glucoside-6-O-hydroxycinnamoyltransferase
   4-coumaroyl-CoA(4-) + Cyanin <=> Cyanidin 3-O-beta-D-glucoside 5-O-(6-coumaroyl-beta-D-glucoside) + CoA  (cytoplasm)
   Genes: LREU23DRAFT_RS06760

10. (R)-mandelate:NAD+ 2-oxidoreductase
   NAD+ + (R)-Mandelate <=> Benzoylformate + H+ + NADH  (cytoplasm)
   Genes: LREU23DRAFT_RS10755 or WP_003666795.1

11. (R)-(+)-Citronellal:NAD+ Oxidoreductase
   H2O + NAD+ + (R)-(+)-Citronellal <=> Citronellate + 2 H+ + NADH  (cytoplasm)
   Genes: WP_003666795.1 or LREU23DRAFT_RS10755

12. (S)-(-)-Citronellal:NAD+ Oxidoreductase
   H2O + NAD+ + (S)-3,7-Dimethyloct-6-enal <=> Citronellate + 2 H+ + NADH  (cytoplasm)
   Genes: LREU23DRAFT_RS10755 or WP_003666795.1

13. thiomorpholine-3-carboxylate:NADP+ 5,6-oxidoreductase
   NADP+ + Thiomorpholine 3-carboxylate <=> 3,4-Dehydrothiomorpholine-3-carboxylate + H+ + NADPH  (cytoplasm)
   Genes: WP_003665363.1 or WP_003665364.1 or WP_003665274.1

14. thiomorpholine-3-carboxylate:NAD+ 5,6-oxidoreductase
   NAD+ + Thiomorpholine 3-carboxylate <=> 3,4-Dehydrothiomorpholine-3-carboxylate + H+ + NADH  (cytoplasm)
   Genes: WP_003665274.1 or WP_003665364.1 or WP_003665363.1

15. violaxanthin-neoxanthin isomerase (epoxide-opening)
   Violaxanthin <=> Neoxanthin  (cytoplasm)
   Genes: WP_003665609.1 or WP_003667318.1 or WP_003666782.1 or LREU23DRAFT_RS09060 or LREU23DRAFT_RS06275 or WP_003664816.1

16. violaxanthin-neoxanthin isomerase (epoxide-opening)
   9-cis-Neoxanthin <=> 9-cis-Violaxanthin  (cytoplasm)
   Genes: WP_003664816.1 or LREU23DRAFT_RS06275 or WP_003667318.1 or WP_003665609.1 or WP_003666782.1 or LREU23DRAFT_RS09060